One subsystem of NP_bin_15_pep (JianfengLiu1/Biohydrogen_GEMs_iMeta), a genome-scale metabolic model of an organism or community that the file does not name: 4 reactions and 1 gene.
The model file names no subsystems; reactions are grouped by the subsystem or pathway that their identifiers have in BiGG, VMH, KEGG or MetaCyc, so a group may be only a fragment of its pathway.

1. Cadmium  Cd2  transport out via proton antiport  cytosolexternal
   Cadmium [cytosol] + H+ [periplasm] -> Cadmium [extracellular space] + H+ [cytosol]
   Genes: NP_bin_15_GM000938

2. Cadmium  Cd2  transport out via proton antiport  periplasmexternal
   Cadmium [periplasm] + H+ [periplasm] -> Cadmium [extracellular space] + H+ [cytosol]
   Genes: NP_bin_15_GM000938

3. Zinc  Zn2  transport out via proton antiport  cytosolexternal
   H+ [periplasm] + Zinc [cytosol] -> H+ [cytosol] + Zinc [extracellular space]
   Genes: NP_bin_15_GM000938

4. Zinc  Zn2  transport out via proton antiport  periplasmexternal
   H+ [periplasm] + Zinc [periplasm] -> H+ [cytosol] + Zinc [extracellular space]
   Genes: NP_bin_15_GM000938

Subsystem: Heavy Metal Tolerance